De Novo Triacylglycerol Biosynthesis TG(14:0/20:3(5Z,8Z,11Z)/20:0) (PW133666)

Organism: Mus musculus
Category: Metabolic
Propagated by homology from PW017397

Reactions among these elements:
1. Dihydroxyacetone phosphate + NADH => Glycerol 3-phosphate + NAD; catalyst: Glycerol-3-phosphate dehydrogenase [NAD(+)], cytoplasmic (Gpd1)
2. Tetradecanoyl-CoA  + Glycerol 3-phosphate => Coenzyme A + LysoPA(14:0/0:0); catalyst: Glycerol-3-phosphate acyltransferase (Gpam), glycerol-3-phosphate acyltransferase
3. LysoPA(14:0/0:0) + Meadoyl-CoA => Coenzyme A + PA(14:0/20:3(5Z,8Z,11Z)); catalyst: 1-Acyl-sn-glycerol-3-phosphate acyltransferase (Agpat2)
4. PA(14:0/20:3(5Z,8Z,11Z)) + Water => DG(14:0/20:3(5Z,8Z,11Z)/0:0) + Phosphate; catalyst: Phosphatidate phosphatase (Lpin1)
5. DG(14:0/20:3(5Z,8Z,11Z)/0:0) + Eicosanoyl-CoA => TG(14:0/20:3(5Z,8Z,11Z)/20:0) + Coenzyme A; catalyst: Diacylglycerol O-acyltransferase

Proteins:
Glycerol-3-phosphate dehydrogenase [NAD(+)], cytoplasmic (Gpd1, P13707)

Metabolites:
Coenzyme A; DG(14:0/20:3(5Z,8Z,11Z)/0:0); Dihydroxyacetone phosphate; Eicosanoyl-CoA; Glycerol 3-phosphate; Hydrogen Ion; LysoPA(14:0/0:0); Meadoyl-CoA; NAD; NADH; PA(14:0/20:3(5Z,8Z,11Z)); Phosphate; Tetradecanoyl-CoA ; TG(14:0/20:3(5Z,8Z,11Z)/20:0); Water

Description:
A triglyceride (TG, triacylglycerol, TAG, or triacylglyceride) is an ester derived from glycerol and three fatty acids. Triglycerides are the main constituents of body fat in humans and other animals, as well as vegetable fat. They are also present in the blood to enable the bidirectional transference of adipose fat and blood glucose from the liver, and are a major component of human skin oils. (Wikipedia) De novo biosynthesis of triglycerides is also known as the phosphatidic acid pathway, and it is mainly associated with the liver and adipose tissue. All membrane-localized enzymes are coloured dark green in the image. First, dihydroxyacetone phosphate (or glycerone phosphate) from glycolysis is used by the cytosolic enzyme glycerol-3-phosphate dehydrogenase [NAD(+)] to synthesize sn-glycerol 3-phosphate. Second, the mitochondrial outer membrane enzyme glycerol-3-phosphate acyltransferase esterifies an acyl-group to the sn-1 position of sn-glycerol 3-phosphate to form 1-acyl-sn-glycerol 3-phosphate (lysophosphatidic acid or LPA). The next three steps are localized to the endoplasmic reticulum membrane. The enzyme 1-acyl-sn-glycerol-3-phosphate acyltransferase converts LPA into phosphatidic acid (1,2-diacyl-sn-glycerol 3-phosphate) by esterifying an acyl-group to the sn-2 position of the glycerol backbone. Next, magnesium-dependent phosphatidate phosphatase catalyzes the conversion of phosphatidic acid into diacylglycerol. Last, the enzyme diacylglycerol O-acyltransferase synthesizes triacylglycerol from diacylglycerol and a fatty acyl-CoA.